One subsystem of S17_minglc_871_04-11-2021 (andreas-wagner-uzh/community-assembly-2022), a genome-scale metabolic model of an organism or community that the file does not name: 5 reactions.
The model file names no subsystems; reactions are grouped by the subsystem or pathway that their identifiers have in BiGG, VMH, KEGG or MetaCyc, so a group may be only a fragment of its pathway.

reaction | equation | compartment | EC | gene rule | PMID
L-Arabitol:NAD+ 1-oxidoreductase | NAD + L-Lyxitol <=> NADH + H+ + arab-L | cytosol | - | - | -
L-Arabitol:NAD+ 4-oxidoreductase (L-xylulose-forming) | NAD + L-Lyxitol <=> NADH + H+ + xylu-L | cytosol | - | - | -
D-Ribitol-5-phosphate:NADP+ 2-oxidoreductase | NADP + Ribitol 5-phosphate <=> NADPH + H+ + ru5p-D | cytosol | - | - | -
D-arabinitol:NAD 4-oxidoreductase | NAD + D-Lyxitol <=> NADH + H+ + xylu-D | cytosol | - | - | -
D-Xylonolactone lactonohydrolase | H2O + D-Xylonolactone <=> D-Xylonate | cytosol | - | - | -

Subsystem: Pentose and glucuronate interconversions